Opt224308_1_SEED_model (taylor-oconnell/gapfilling_metabolic_networks): Exchange and demand reactions
Organism: Bacillus subtilis subsp. subtilis str. 168
230 reactions.

Boundary reactions, extracellular space, both ways: Djenkolate; Glycerol 2-phosphate; UMP; 3'-UMP; Uridine 2'-phosphate; 2',3'-Cyclic UMP; Triphosphate; Trimetaphosphate; dTMP; PPi; Phosphocholine; Phosphoenolpyruvate; Phosphoarginine; 2-Phosphoglycolate; Phosphoethanolamine; L-Threonine phosphate; phosphoserine; D-O-Phosphoserine; GMP; Gp; D-mannose-6-phosphate; D-Mannose1-phosphate; D-Glucosamine phosphate; 3-Phosphoglycerate; 2-Phospho-D-glycerate; CMP; 3'-CMP; 2'-Cytidylic acid; 2',3'-Cyclic CMP; Carbamoylphosphate; AMP; 3'-AMP; AMP 2'-phosphate; 2',3'-Cyclic AMP; 6-Phospho-D-gluconate; 2-Deoxy-D-glucose 6-phosphate; Phenethylamine; Urate; 5-Oxoproline; Citrulline; D-Mannosamine; D-Glutamate; beta-Methylglucoside; meso-Tartrate; D-Allose; Methyl beta-D-galactoside; Pyruvate; Propionate; Palatinose; N-Acetyl-D-mannosamine; Neu5Ac; L-Threonine; L-Sorbose; L-Rhamnose; L-Asparagine; L-Fucose; L-Lyxitol; Glyoxalate; Glycolate; Gentiobiose; Dulcose; Glycerone; Dextrin; Melitose; D-Malate; D-Psicose; D-glucose-6-phosphate; Glucose-1-phosphate; L-Gulonolactone; D-fructose-6-phosphate; D-Arabinose; Amygdalin; Acetoacetate; Acetate; 4-Hydroxy-benzylalcohol; fe3; Mg; Cl-; Urea; O2; CO2; H2O; Deoxycytidine; L-Leucine; L-Malate; Na+; D-Lactate; L-Valine; Nitrite; Riboflavin; GLCN; Ala-Gln; Ursin; Taurine; Xylose; Phosphate; Cd2+; K+; Citrate; Ca2+; GABA; Allantoin; gly-pro-L; Cu2+; D-Methionine; ala-L-Thr-L; Maltose; Vitamin B12r; Choline; Glycerol; Thiamin; D-Mannitol; Gly-Phe; D-Alanine; Maltohexaose; Sucrose; D-Glucose; chromate; D-Mannose; LACT; ala-L-asp-L; Aminoethanol; TRHL; Heme; L-Arginine; Co2+; Adenosine; Pb; L-Proline; D-Ribose; Gly-Leu; Glycine; Uracil; Deoxyadenosine; Ala-His; L-Cysteine; Ornithine; Gly-Met; Nitrate; Carnitine; L-Tryptophan; Salicin; Deoxyinosine; Cbl; L-Inositol; Deoxyuridine; Glycerol-3-phosphate; N-Acetyl-D-glucosamine; MOPS; L-alanylglycine.

Boundary reactions, extracellular space, both ways: L-Lactate; D-Galacturonate; hexanesulfonate; D-Mucic acid; Sulfate; butanesulfonate; D-Fructose; Ferrichrome; Hg2+; L-Cysteate; gly-asp-L; XAN; L-Glutamate; ARSENOBETAINE; (R)-3-Hydroxybutanoate; Butyro-betaine; L-Methionine S-oxide; 2-keto-3-deoxygluconate; Cytosine; L-Histidine; Amylotriose; gly-asn-L; L-Isoleucine; L-Methionine; Gly-Gln; ala-L-glu-L; ethanesulfonate; Thymidine; Choline sulfate; crotonobetaine; Arsenate; Cys-Gly; Melibiose; Uridine; Zn2+; D-Serine; L-Arabinose; L-Glutamine; Sulfoacetate; GLUM; Glucuronate; Molybdate; Mn2+; Formate; gly-glu-L; L-Alanine; BIOT; 2-Oxoglutarate; Isethionate; Fumarate; Deoxyguanosine; L-Lysine; Cytidine; D-Gulitol; Sorbitol; Gly-Tyr; BET; Arsenite; Fe2+; CELB; methanesulfonate; Fe(III)dicitrate; Inosine; Succinate; L-Serine; Galactose; Vitamin B12; D-Glucarate; NH3; met-L-ala-L; Ala-Leu; Thyminose; Gly-Cys; L-methionine R-oxide; HYXN; L-Aspartate; Isocitrate.

Boundary reactions, cytosol, both ways: glycogen(n-1); 4-5-dihydroxy-2-3-pentanedione; Biomass.